Glycolysis / Gluconeogenesis in Chlamydia trachomatis L2/434/Bu(f)
Subsystem of Path2Models BMID000000142811, a genome-scale metabolic model of Chlamydia trachomatis L2/434/Bu(f). It holds 21 reactions and 13 genes.
The model assigns no subsystems; reactions are grouped by the KEGG pathway of their KEGG reaction, so a group may be only a fragment of its pathway. Arrows are two-way because the pipeline did not curate directions.

- D-fructofuranose 1,6-bisphosphate(4-) <=> D-glyceraldehyde 3-phosphate + glycerone phosphate in the intracellular. D-fructose-1,6-bisphosphate D-glyceraldehyde-3-phosphate-lyase (glycerone-phosphate-forming) (EC 4.1.2.13), encoded by MetaCyc_GJU4_226_MONOMER.
- glycerone phosphate <=> D-glyceraldehyde 3-phosphate in the intracellular. D-glyceraldehyde-3-phosphate aldose-ketose-isomerase (EC 5.3.1.1), encoded by MetaCyc_GJU4_346_MONOMER.
- H(+) + 3-phosphonato-D-glyceroyl phosphate(4-) + NADPH <=> NADP(+) + D-glyceraldehyde 3-phosphate + phosphate in the intracellular. D-glyceraldehyde-3-phosphate:NADP+ oxidoreductase (phosphorylating) (EC 1.2.1.13, 1.2.1.59), encoded by MetaCyc_GJU4_536_MONOMER.
- H2O + NADP(+) + D-glyceraldehyde 3-phosphate <=> 2 H(+) + 3-phospho-D-glycerate + NADPH in the intracellular. D-glyceraldehyde 3-phosphate:NADP+ oxidoreductase (EC 1.2.1.9), encoded by MetaCyc_GJU4_536_MONOMER.
- 3-phospho-D-glycerate <=> 2-phospho-D-glycerate in the intracellular. 2-Phospho-D-glycerate 2,3-phosphomutase (EC 5.4.2.1, 5.4.2.4), encoded by MetaCyc_GJU4_763_MONOMER.
- H2O + phosphoenolpyruvate <=> 2-phospho-D-glycerate in the intracellular. 2-phospho-D-glycerate hydro-lyase (phosphoenolpyruvate-forming) (EC 4.2.1.11), encoded by MetaCyc_GJU4_618_MONOMER.
- 3-phosphonato-D-glyceroyl phosphate(4-) + ADP <=> 3-phospho-D-glycerate + ATP in the intracellular. ATP:3-phospho-D-glycerate 1-phosphotransferase (EC 2.7.2.3), encoded by MetaCyc_GJU4_733_MONOMER.
- H(+) + NADH(2-) + 3-phosphonato-D-glyceroyl phosphate(4-) <=> D-glyceraldehyde 3-phosphate + NAD(+) + phosphate in the intracellular. D-glyceraldehyde-3-phosphate:NAD+ oxidoreductase (phosphorylating) (EC 1.2.1.12, 1.2.1.13, 1.2.1.59), no gene assigned.
- H(+) + NADH(2-) + pyruvate <=> (S)-lactate + NAD(+) in the intracellular. (S)-Lactate:NAD+ oxidoreductase (EC 1.1.1.27), no gene assigned.
- H2O + D-fructofuranose 1,6-bisphosphate(4-) <=> beta-D-fructofuranose 6-phosphate(2-) + phosphate in the intracellular. D-Fructose-1,6-bisphosphate 1-phosphohydrolase (EC 3.1.3.11), no gene assigned.
- beta-D-fructofuranose 6-phosphate(2-) <=> beta-D-glucose 6-phosphate(2-) in the intracellular. D-glucose-6-phosphate aldose-ketose-isomerase (EC 5.3.1.9), encoded by MetaCyc_GJU4_399_MONOMER.
- alpha-D-glucose 6-phosphate(2-) <=> beta-D-glucose 6-phosphate(2-) in the intracellular. alpha-D-Glucose 6-phosphate ketol-isomerase (EC 5.1.3.15, 5.3.1.9), no gene assigned.
- H(+) + beta-D-glucose 6-phosphate(2-) + ADP <=> beta-D-glucose + ATP in the intracellular. ATP:beta-D-glucose 6-phosphotransferase (EC 2.7.1.1, 2.7.1.2), no gene assigned.
- beta-D-glucose <=> alpha-D-glucose in the intracellular. D-glucose 1-epimerase (EC 5.1.3.3), no gene assigned.
- beta-D-fructofuranose 6-phosphate(2-) <=> alpha-D-glucose 6-phosphate(2-) in the intracellular. alpha-D-Glucose 6-phosphate ketol-isomerase (EC 5.3.1.9), encoded by MetaCyc_GJU4_399_MONOMER.
- alpha-D-glucose 6-phosphate(2-) <=> alpha-D-glucose 1-phosphate(2-) in the intracellular. alpha-D-Glucose 1-phosphate 1,6-phosphomutase (EC 5.4.2.10, 5.4.2.2, 5.4.2.5, 5.4.2.6, 5.4.2.8), encoded by MetaCyc_GJU4_309_MONOMER.
- pyruvate + ATP <=> H(+) + ADP + phosphoenolpyruvate in the intracellular. ATP:pyruvate 2-O-phosphotransferase (EC 2.7.1.40), encoded by MetaCyc_GJU4_351_MONOMER.
- H(+) + oxaloacetate + GTP <=> CO(2) + GDP(2-) + phosphoenolpyruvate in the intracellular. GTP:oxaloacetate carboxy-lyase (adding GTP;phosphoenolpyruvate-forming) (EC 4.1.1.32), encoded by MetaCyc_GJU4_751_MONOMER.
- H(+) + H(+) + pyruvate + Thiamine diphosphate <=> CO(2) + 2-Hydroxyethyl-ThPP in the intracellular. pyruvate:thiamin diphosphate acetaldehydetransferase (decarboxylating) (EC 1.2.4.1, 2.2.1.6, 4.1.1.1), encoded by MetaCyc_GJU4_259_MONOMER or MetaCyc_GJU4_260_MONOMER or MetaCyc_GJU4_261_MONOMER.
- CO(2) + ADP + phosphoenolpyruvate <=> ATP + oxaloacetate in the intracellular. ATP:oxaloacetate carboxy-lyase (transphosphorylating;phosphoenolpyruvate-forming) (EC 4.1.1.49), encoded by MetaCyc_GJU4_751_MONOMER.
- H(+) + CO(2) + reduced ferredoxin + acetyl-CoA(4-) <=> CoA + oxidized ferredoxin + pyruvate in the intracellular. pyruvate:ferredoxin 2-oxidoreductase (CoA-acetylating) (EC 1.2.7.-, 1.2.7.1), no gene assigned.

Genes: MetaCyc_GJU4_399_MONOMER, MetaCyc_GJU4_351_MONOMER, MetaCyc_GJU4_346_MONOMER, MetaCyc_GJU4_309_MONOMER, MetaCyc_GJU4_259_MONOMER, MetaCyc_GJU4_260_MONOMER, MetaCyc_GJU4_261_MONOMER, MetaCyc_GJU4_226_MONOMER, MetaCyc_GJU4_763_MONOMER, MetaCyc_GJU4_751_MONOMER, MetaCyc_GJU4_733_MONOMER, MetaCyc_GJU4_618_MONOMER, MetaCyc_GJU4_536_MONOMER